One subsystem of AGORA 1.03 Geobacillus vulcani PSS1, a genome-scale metabolic model of Geobacillus vulcani PSS1: 4 reactions and 2 genes.

1. salicylate,NADH:oxygen oxidoreductase
   4-Hydroxymethylsalicylate + 2 H+ + NADH + O2 <=> 4-Hydroxymethylcatechol + CO2 + H2O + NAD+  (cytosol)
   Genes: g.241237.CDS.3014

2. salicylate,NADH:oxygen oxidoreductase
   2 H+ + m-Cresotic acid + NADH + O2 => 4-Methylcatechol + CO2 + H2O + NAD+  (cytosol)
   Genes: g.241237.CDS.3014

3. Spore photoproduct lyase (EC 4.1.99.-)
   2-Methylnaphthalene + Fumarate => Naphthyl-2-methyl-succinic acid  (cytosol)
   Genes: g.241237.CDS.2515

4. salicylate,NADH:oxygen oxidoreductase
   3-Methylsalicylate + 2 H+ + NADH + O2 => 3-Methylcatechol + CO2 + H2O + NAD+  (cytosol)
   Genes: g.241237.CDS.3014

Genes: g.241237.CDS.3014, g.241237.CDS.2515

Subsystem: Naphthalene degradation